Exchange and demand reactions in an organism or community that the file does not name
Subsystem of SRR9205976.asm1 (Gibbons-Lab/2021_microbiome_course_data), a genome-scale metabolic model of an organism or community that the file does not name. It holds 191 reactions.

Boundary reactions, cytosol, leaves the system: 2-Octaprenyl-6-hydroxyphenol; 4-Hydroxy-benzyl alcohol.
Boundary reactions, extracellular space, both ways: (S)-Propane-1,2-diol; 1,4-alpha-D-glucan; N 2 methyl 3 5 dinitrophenyl 4 methyl 3 5 dinitroaniline; 2 methylpropanoic acid; D-Glycerate 2-phosphate; N N bis 3 5 dinitrotolyl amine; 3 AMP; 3 CMP; Guanosine 3 phosphate; 3 methylbutanoic acid; 3-Phospho-D-glycerate; 3 UMP; 4-Aminobutanoate; 4-Aminobutanal; 4-Aminobenzoate; Trans 4 Hydroxy L proline; L-alanine-L-glutamate; Alpha L Arabinan; D-Arabitol; Acetaldehyde; N-Acetyl-D-glucosamine; N-Acetyl-L-glutamate; N-Acetyl-D-mannosamine; R Acetoin; 2-Oxoglutarate; D-Alanine; L-Alanine; Alginate 5 units of D mannuronate completelly acetylated; Allantoin; N-Acetyl-D-glucosamine(anhydrous)N-Acetylmuramic acid; L-Arabinose; Alpha-L-Arabinan (3 subunits); Arbutin 6-phosphate; Arbutin; L-Arginine; L-Asparagine; L-Aspartate; Benzoate; Calcium; L-Carnosine; Cellobiose; Choline; Citrate; Chloride; CO2; Co2+; Copper; L-Cysteine; Deoxyadenosine; Decanoate (n-C10:0); Deoxycytidine; Deoxyguanosine; Dihydroxyacetone; Deoxyinosine; Deoxyuridine; Enterochelin; Ethanolamine; D-Fructose 6-phosphate; Formaldehyde; Fe2+; Iron (Fe3+); Fe(III)dicitrate; Ferrypyoverdine P putida KT2440 specific; Fe-enterobactin; Folate; Formate; D-Fructose; Sn-Glycero-3-phosphocholine; Glycerophosphoglycerol; Glycerophosphoserine; D-Glucose 6-phosphate; Beta D-Galactose; D-Galactose; Galactitol; D-Galacturonate; D-Glucosamine 6-phosphate; D-Glucosamine; Glycolaldehyde; D-Glucose; D-Glucarate; D-Glucuronate; L-Glutamine; L-Glutamate; Beta-1,3/1,4-glucan (Barley, n=4, Glc beta1->3,4 Glc); Beta-1,3/1,4-glucan (Barley, n=6, Glc beta1->3,4 Glc); Glycine; D-Glyceraldehyde; Glycine betaine; Glycerol 3-phosphate; Glycerol; Reduced glutathione; Guanine; Hydrogen peroxide; H2O; Hydrogen sulfide; H+; L-Histidine; Hexanoate (n-C6:0); Isobutanol; L-Isoleucine; Indole; Myo-Inositol; Inosine; Iron bound extracellular staphyloferrin A; Iron bound extracellular staphyloferrin B; Potassium; L-Lactate; Lactose; L-Leucine; Laminaribiose; L-Lysine; L-Lyxose; M-Xylene; L-Malate; Maltose; D-Mannose 6-phosphate; D-Mannose; Mannotriose (beta-1,4); Melibiose; Methanol; D-Methionine; L-Methionine; L Methionine S oxide; Magnesium; Manganese; D-Mannitol; Molybdate; Methanesulfonate; Nitrous oxide; Ammonium; Nitrite; Nitrate; Nitric oxide; O2; Octadecenoate (n-C18:1); Octanoate (n-C8:0); Oxalate; P-methyltoluene; Phenylacetaldehyde; Phenylethyl alcohol; Phenethylamine; Pentanesulfonate; Phosphoenolpyruvate; L-Phenylalanine; Protoheme; Phosphate; Propanoyl phosphate; Phosphonate; L-Proline; L-Prolinylglycine.
Boundary reactions, extracellular space, both ways: O-Phospho-L-serine; Putrescine; Pyoverdine P putida specific; Raffinose; L-Rhamnose; Salmochelin-S4; Salmochelin-S4-Fe-III; D-Sorbitol; D-Serine; L-Serine; Sulfate; Spermidine; Staphyloferrin A; Staphyloferrin B; Sucrose; D-tartrate; Thiamin; L-Threonine; L-Threonine O-3-phosphate; Thymine; Thymidine; 2 4 6 Trinitrotoluene; Toluene; Trehalose; L-Tryptophan; Thiosulfate; Trithionate; L-Tyrosine; Undecaprenyl diphosphate; Undecaprenyl phosphate; UDPglucose; Uracil; L-Valine; Xanthosine; Xylotriose; D-Xylose; Xylan (4 backbone units, 1 glcur side chain); Xylobiose; Zinc.